Gut microbiome atlas model msp_0360: Streptomycin biosynthesis
Organism: [Clostridium] asparagiforme == lavalense (metagenomic species pangenome msp_0360)
4 reactions.
The model file names no subsystems; reactions are grouped by the subsystem or pathway that their identifiers have in BiGG, VMH, KEGG or MetaCyc, so a group may be only a fragment of its pathway.

1. ATP:D-glucose 6-phosphotransferase (rxn00216), EC 2.7.1.1, 2.7.1.2
   ATP + D-Glucose -> ADP + D-glucose-6-phosphate  (cytosol)

2. dTTP:alpha-D-glucose-1-phosphate thymidylyltransferase (rxn01675), EC 2.7.7.24, 2.7.7.33
   Glucose-1-phosphate + TTP <-> PPi + dTDPglucose  (cytosol)

3. dTDPglucose 4,6-hydro-lyase (rxn01997), EC 4.2.1.46
   dTDPglucose -> H2O + dTDP-4-oxo-6-deoxy-D-glucose  (cytosol)

4. dTDP-6-deoxy-L-mannose:NADP+ 4-oxidoreductase (rxn02003), EC 1.1.1.133
   NADPH + H+ + dTDP-4-oxo-L-rhamnose -> NADP + dTDP-rhamnose  (cytosol)